One subsystem of Path2Models BMID000000141502, a genome-scale metabolic model of Escherichia coli O139:H28 (strain E24377A / ETEC): 6 reactions and 2 genes.
The model assigns no subsystems; reactions are grouped by the KEGG pathway of their KEGG reaction, so a group may be only a fragment of its pathway. Arrows are two-way because the pipeline did not curate directions.

1. 4,5:9,10-diseco-3-hydroxy-5,9,17-trioxoandrosta-1(10),2-diene-4-oate hydrolase ( (2Z,4Z)-2-hydroxyhexa-2,4-dienoate-forming), EC 3.7.1.17
   H2O + 3-Hydroxy-5,9,17-trioxo-4,5:9,10-disecoandrosta-1(10),2-dien-4-oate <-> H(+) + 2-Hydroxy-cis-hex-2,4-dienoate + 9,17-dioxo-1,2,3,4,10,19-hexanorandrostan-5-oate  (intracellular)
   Genes: MetaCyc_GH7P_371_MONOMER

2. 3,4-Dihydroxy-9,10-secoandrosta-1,3,5(10)-triene-9,17-dione:oxygen 4,5-oxidoreductase (decyclizing), EC 1.13.11.25
   H(+) + 3-Hydroxy-5,9,17-trioxo-4,5:9,10-disecoandrosta-1(10),2-dien-4-oate <-> 3,4-dihydroxy-9,10-secoandrosta-1,3,5(10)-triene-9,17-dione + dioxygen  (intracellular)

3. 3-hydroxy-9,10-secoandrosta-1,3,5(10)-triene-9,17-dione,FMNH2:oxygen oxidoreductase, EC 1.14.14.12
   H(+) + H2O + 3,4-dihydroxy-9,10-secoandrosta-1,3,5(10)-triene-9,17-dione + flavin mononucleotide <-> FMNH2 + dioxygen + 3-hydroxy-9,10-secoandrosta-1,3,5(10)-triene-9,17-dione  (intracellular)

4. R09885
   3-hydroxy-9,10-secoandrosta-1,3,5(10)-triene-9,17-dione <-> 9alpha-hydroxyandrosta-1,4-diene-3,17-dione  (intracellular)

5. androsta-1,4-diene-3,17-dione,NADH:oxygen oxidoreductase (9alpha-hydroxylating), EC 1.14.13.142
   H2O + 9alpha-hydroxyandrosta-1,4-diene-3,17-dione + NAD(+) <-> H(+) + NADH(2-) + androsta-1,4-diene-3,17-dione + dioxygen  (intracellular)
   Genes: MetaCyc_GH7P_1565_MONOMER

6. androstenedione:acceptor Delta1-oxidoreductase, EC 1.3.99.4
   androstenedione + an oxidized electron acceptor <-> AH2 + androsta-1,4-diene-3,17-dione  (intracellular)

Subsystem: Steroid degradation